AGORA2 Acinetobacter baumannii AB TG27335: Ubiquinone and other terpenoid-quinone biosynthesis
Organism: Acinetobacter baumannii AB TG27335
20 reactions and 8 genes.

1. S-adenosylmethione:2-demthylmenaquinone methyltransferase (menaquinone 8)
   2-Demethylmenaquinone 8 + S-Adenosyl-L-methionine <=> S-Adenosyl-L-homocysteine + H+ + Menaquinone 8  (cytosol)
   Genes: 1221286.3.611.peg

2. 3-demethylubiquinone-9 3-o-methyltransferase, EC 2.1.1.64
   S-Adenosyl-L-methionine + 2-Octaprenyl-3-methyl-5-hydroxy-6-methoxy-1,4-benzoquinone <=> S-Adenosyl-L-homocysteine + Ubiquinone-8  (cytosol)
   Genes: 1221286.3.2953_11.peg or 1221286.3.2953_11.peg

3. Chorismate pyruvate lyase, EC 4.1.3.40
   chorismate => 4-hydroxybenzoate + Pyruvate  (cytosol)
   Genes: 1221286.3.151_1.peg

4. Hydroxybenzoate octaprenyltransferase, EC 2.5.1.39
   4-hydroxybenzoate + all-trans-Octaprenyl diphosphate => 3-Octaprenyl-4-hydroxybenzoate + Diphosphate  (cytosol)
   Genes: 1221286.3.152_4.peg

5. Octaprenyl-hydroxybenzoate decarboxylase, EC 4.1.1.-
   3-Octaprenyl-4-hydroxybenzoate + H+ => 2-Octaprenylphenol + CO2  (cytosol)
   Genes: 1221286.3.614_7.peg

6. R04987, EC 1.14.13.-
   2-Octaprenylphenol + H+ + NADPH + O2 => 2-Octaprenyl-6-hydroxyphenol + H2O + NADP+  (cytosol)
   Genes: 1221286.3.924.peg

7. 2-octaprenyl-6-hydroxyphenol methylase, EC 2.1.1.222, 2.1.1.64
   2-Octaprenyl-6-hydroxyphenol + S-Adenosyl-L-methionine => 2-Octaprenyl-6-methoxyphenol + S-Adenosyl-L-homocysteine + H+  (cytosol)
   Genes: 1221286.3.2953_11.peg or 1221286.3.2953_11.peg

8. 2-octaprenyl-6-methoxyphenol hydroxylase, EC 1.14.13.-
   2-Octaprenyl-6-methoxyphenol + O2 => 2-Octaprenyl-6-methoxy-1,4-benzoquinone + H2O  (cytosol)
   Genes: 1221286.3.923.peg

9. 2-octaprenyl-6-methoxyphenol hydroxylase (anaerobic), EC 1.14.13.-
   2-Octaprenyl-6-methoxyphenol + 2 ATP + 3 H2O + NAD+ => 2-Octaprenyl-6-methoxy-1,4-benzoquinol + 2 ADP + 3 H+ + NADH + 2 phosphate  (cytosol)

10. 2-Octaprenyl-6-methoxy-benzoquinol methylase, EC 2.1.1.201
   2-Octaprenyl-6-methoxy-1,4-benzoquinol + S-Adenosyl-L-methionine => 2-Octaprenyl-3-methyl-6-methoxy- 1,4-benzoquinol + S-Adenosyl-L-homocysteine + H+  (cytosol)

11. 2-Octaprenyl-3-methyl-6-methoxy-1,4-benzoquinol hydroxylase (anaerobic), EC 1.14.13.-
   2-Octaprenyl-3-methyl-6-methoxy- 1,4-benzoquinol + 2 ATP + 3 H2O + NAD+ => 2-Octaprenyl-3-methyl-5-hydroxy-6-methoxy-1,4-benzoquinol + 2 ADP + 3 H+ + NADH + 2 phosphate  (cytosol)

12. 3-Dimethylubiquinonol 3-methyltransferase, EC 2.1.1.64
   2-Octaprenyl-3-methyl-5-hydroxy-6-methoxy-1,4-benzoquinol + S-Adenosyl-L-methionine => S-Adenosyl-L-homocysteine + H+ + Ubiquinol-8  (cytosol)

13. 2-Octaprenylphenol hydroxylase (anaerobic)
   2-Octaprenylphenol + 2 ATP + 3 H2O + NAD+ => 2-Octaprenyl-6-hydroxyphenol + 2 ADP + 3 H+ + NADH + 2 phosphate  (cytosol)

14. 2 succinyl 6 hydroxy 2 4 cyclohexadiene 1 carboxylate synthase, EC 4.2.99.20, 2.2.1.9
   2-Oxoglutarate + H+ + Isochorismate <=> 2-Succinyl-6-hydroxy-2,4-cyclohexadiene-1-carboxylate + CO2 + Pyruvate  (cytosol)

15. O-succinylbenzoate-CoA synthase, EC 4.2.1.-
   2-Succinyl-6-hydroxy-2,4-cyclohexadiene-1-carboxylate => H2O + o-Succinylbenzoate  (cytosol)

16. o-succinylbenzoate-CoA ligase, EC 6.2.1.26
   ATP + CoA + o-Succinylbenzoate => AMP + Diphosphate + O-Succinylbenzoyl-CoA  (cytosol)

17. naphthoate synthase, EC 4.1.3.36
   O-Succinylbenzoyl-CoA => CoA + 1,4-Dihydroxy-2-naphthoate  (cytosol)

18. 1,4-dihydroxy-2-naphthoate octaprenyltransferase, EC 2.5.1.74
   1,4-Dihydroxy-2-naphthoate + H+ + all-trans-Octaprenyl diphosphate => 2-Demethylmenaquinol 8 + CO2 + Diphosphate  (cytosol)

19. S-adenosylmethione:2-demthylmenaquinole methyltransferase (menaquinone 8), EC 2.1.1.163
   2-Demethylmenaquinol 8 + S-Adenosyl-L-methionine => S-Adenosyl-L-homocysteine + H+ + Menaquinol 8  (cytosol)

20. isochorismate synthase, EC 5.4.99.6
   chorismate <=> Isochorismate  (cytosol)
   Genes: B783_RS0109795

Genes: 1221286.3.923.peg, 1221286.3.611.peg, 1221286.3.151_1.peg, 1221286.3.2953_11.peg, 1221286.3.152_4.peg, B783_RS0109795, 1221286.3.924.peg, 1221286.3.614_7.peg